Glycine and Serine Metabolism in an organism or community that the file does not name
Subsystem of CH8-bin.22 (IdunBurgos/Enrichment_cultures_GEM_analysis), a genome-scale metabolic model of an organism or community that the file does not name. It holds 6 reactions and 5 genes.
The model file names no subsystems; reactions are grouped by the subsystem or pathway that their identifiers have in BiGG, VMH, KEGG or MetaCyc, so a group may be only a fragment of its pathway.

- L-Serine + 5,6,7,8-Tetrahydrofolate <-> Glycine + H2O + 5,10-Methylenetetrahydrofolate in the cytosol. Glycine hydroxymethyltransferase, reversible (EC 2.1.2.1), encoded by gene1092 or gene716.
- ATP + (R)-Glycerate -> D-Glycerate 2-phosphate + ADP + H+ in the cytosol. Glycerate kinase (EC 2.7.1.165, 2.7.1.31), no gene assigned.
- L-Aspartate 4-semialdehyde + H+ + NADH -> L-Homoserine + NAD+ in the cytosol. Homoserine dehydrogenase  NADH   irreversible (EC 1.1.1.3), encoded by gene374.
- 3-Phospho-D-glycerate + NAD+ -> 3-Phosphohydroxypyruvate + H+ + NADH in the cytosol. Phosphoglycerate dehydrogenase (EC 1.1.1.95), encoded by gene1279.
- 3-Phosphohydroxypyruvate + L-Glutamate -> 2-Oxoglutarate + O-Phospho-L-serine in the cytosol. Phosphoserine transaminase (EC 2.6.1.52), encoded by gene1529.
- NAD+ + L-Threonine -> L-2-Amino-3-oxobutanoate + H+ + NADH in the cytosol. L-threonine dehydrogenase (EC 1.1.1.103), no gene assigned.

Genes: gene1092, gene716, gene374, gene1279, gene1529